A KEGG organism pathway
Organism: Nostoc sp. UHCC 0302 (Prokaryotes > Bacteria > Cyanobacteriota > Nostoc)
The steps and any description are KEGG's general ones. This genome's genes are matched to them by orthology.
Only part of this genome's gene assignments is listed here.

[Reaction sequence 1 (genes listed for only part of it)]
1) Malonyl-[acyl-carrier protein] => Malonyl-[acp] methyl ester. Reaction R09543.
2) Malonyl-[acp] methyl ester => 3-Ketoglutaryl-[acp] methyl ester. Malonyl-[acp] methyl ester + Malonyl-[acyl-carrier protein] <=> 3-Ketoglutaryl-[acp] methyl ester + CO2 + Acyl-carrier protein (R10115, EC 2.3.1.179). Catalysed by 3-oxoacyl-[acyl-carrier-protein] synthase II: fabF (WKK05_20780).
3) 3-Ketoglutaryl-[acp] methyl ester => 3-Hydroxyglutaryl-[acp] methyl ester. 3-Ketoglutaryl-[acp] methyl ester + NADPH + H+ <=> 3-Hydroxyglutaryl-[acp] methyl ester + NADP+ (R10116, EC 1.1.1.100). Catalysed by 3-oxoacyl-[acyl-carrier protein] reductase: WKK05_30655.
4) 3-Hydroxyglutaryl-[acp] methyl ester => Enoylglutaryl-[acp] methyl ester. Reaction R10117.
5) Enoylglutaryl-[acp] methyl ester => Glutaryl-[acp] methyl ester. Enoylglutaryl-[acp] methyl ester + NADPH + H+ <=> Glutaryl-[acp] methyl ester + NADP+ (R10118, EC 1.3.1.10). Catalysed by enoyl-[acyl-carrier protein] reductase I: fabI (WKK05_19755).
6) Glutaryl-[acp] methyl ester => 3-Ketopimeloyl-[acp] methyl ester. Glutaryl-[acp] methyl ester + Malonyl-[acyl-carrier protein] <=> 3-Ketopimeloyl-[acp] methyl ester + CO2 + Acyl-carrier protein (R10119, EC 2.3.1.179). Catalysed by 3-oxoacyl-[acyl-carrier-protein] synthase II: fabF.
7) 3-Ketopimeloyl-[acp] methyl ester => 3-Hydroxypimeloyl-[acp] methyl ester. 3-Ketopimeloyl-[acp] methyl ester + NADPH + H+ <=> 3-Hydroxypimeloyl-[acp] methyl ester + NADP+ (R10120, EC 1.1.1.100). Catalysed by 3-oxoacyl-[acyl-carrier protein] reductase: WKK05_30655.
8) 3-Hydroxypimeloyl-[acp] methyl ester => Enoylpimeloyl-[acp] methyl ester. Reaction R10121.
9) Enoylpimeloyl-[acp] methyl ester => Pimeloyl-[acyl-carrier protein] methyl ester. Enoylpimeloyl-[acp] methyl ester + NADPH + H+ <=> Pimeloyl-[acyl-carrier protein] methyl ester + NADP+ (R10122, EC 1.3.1.10). Catalysed by enoyl-[acyl-carrier protein] reductase I: fabI.
10) Pimeloyl-[acyl-carrier protein] methyl ester => Pimeloyl-[acyl-carrier protein]. Reaction R09725.

[Further reactions]
  7,8-Diaminononanoate => Dethiobiotin. ATP + 7,8-Diaminononanoate + CO2 <=> ADP + Orthophosphate + Dethiobiotin (R03182, EC 6.3.3.3). Catalysed by dethiobiotin synthetase: bioD (WKK05_16260).
  Dethiobiotin => Biotin. Dethiobiotin + Sulfur donor + 2 S-Adenosyl-L-methionine + 2 e- + 2 H+ <=> Biotin + 2 L-Methionine + 2 5'-Deoxyadenosine (R01078, EC 2.8.1.6). Catalysed by biotin synthase: bioB (WKK05_05200).
  8-Amino-7-(carboxyamino)nonanoate => Dethiobiotin. 8-Amino-7-(carboxyamino)nonanoate + ATP <=> Dethiobiotin + ADP + Orthophosphate (R12934, EC 6.3.3.3). Catalysed by dethiobiotin synthetase: bioD.

Name of this pathway: Biotin metabolism - Nostoc sp. UHCC 0302
KEGG pathway nosz00780
Class: Metabolism > Metabolism of cofactors and vitamins
